# Bacterial chemotaxis - Enterobacter sp. T2
KEGG pathway enz02030
Organism: Enterobacter sp. T2 (Prokaryotes > Bacteria > Enterobacteria > Enterobacter)
Derived from the reference map by orthology, which does not show that the pathway is active here.
Only part of this genome's gene assignments is listed here.
Class: Cellular Processes > Cell motility

Chemotaxis is the process by which cells sense chemical gradients in their environment and then move towards more favorable conditions. In chemotaxis, events at the receptors control autophosphorylation of the CheA histidine kinase, and the phosphohistidine is the substrate for the response regulator CheY, which catalyzes the transfer of the phosphoryl group to a conserved aspartate. The resulting CheY-P can interact with the switch mechanism in the motor. This interaction causes a change in behavior, such as in direction or speed of rotation of flagella.

[Interactions and regulation (reference wiring, genes placed by orthology)]
cheA activates cheY and G0034_13730 [cheB] by phosphorylation.
G0034_13730 [cheB] activates and inhibits tap/G0034_19190 [mcp] by demethylation.
tap/G0034_19190 [mcp] activates the complex of cheW + cheA.
cheY acts indirectly on the complex of fliN + fliM + fliG.
The complex of fliN + fliM + fliG acts indirectly on the complex of motA + motB.
cheR activates and inhibits tap/G0034_19190 [mcp] by methylation.
cheZ inhibits cheY by dephosphorylation.
fliN inhibits cheY by dephosphorylation.
Maltose activates malE.
D-Ribose activates rbsB/G0034_01560 [rbsB].
D-Galactose activates mglB.
Dipeptide activates G0034_00885 [dppA]/G0034_11045 [dppA]/G0034_11780 [dppA].
G0034_00885 [dppA]/G0034_11045 [dppA]/G0034_11780 [dppA] activates tap.
tap activates the complex of cheW + cheA.

[Genes]
cheR (G0034_13735): protein-glutamate O-methyltransferase CheR [K00575; EC 2.1.1.80]
fliG (G0034_14690): flagellar motor switch protein FliG [K02410]
fliM (G0034_14720): flagellar motor switch protein FliM [K02416]
fliN (G0034_14725): flagellar motor switch protein FliN [K02417]
motA (G0034_13795): chemotaxis protein MotA [K02556]
motB (G0034_13790): chemotaxis protein MotB [K02557]
G0034_19190: HAMP domain-containing protein [K03406]
cheA (G0034_13785): chemotaxis protein CheA [K03407; EC 2.7.13.3]
cheW (G0034_13780): purine-binding chemotaxis protein CheW [K03408]
G0034_13730: chemotaxis response regulator protein-glutamate methylesterase [K03412; EC 3.1.1.61, 3.5.1.44]
cheY (G0034_13725): two-component system, chemotaxis family, chemotaxis protein CheY [K03413]
cheZ (G0034_13720): chemotaxis protein CheZ [K03414]
tap (G0034_13740): methyl-accepting chemotaxis protein IV, peptide sensor receptor [K05877]
malE (G0034_01195): maltose/maltodextrin ABC transporter substrate-binding protein MalE [K10108]
G0034_01560: ABC transporter substrate-binding protein [K10439]
rbsB (G0034_22990): ribose ABC transporter substrate-binding protein RbsB [K10439]
mglB (G0034_15655): galactose/glucose ABC transporter substrate-binding protein MglB [K10540]
G0034_00885: ABC transporter substrate-binding protein [K12368]
G0034_11045: ABC transporter substrate-binding protein [K12368]
G0034_11780: ABC transporter substrate-binding protein [K12368]
